# Porphyrin metabolism - Chlamydia trachomatis K/SotonK1
KEGG pathway ctrk00860
Organism: Chlamydia trachomatis K/SotonK1 (Prokaryotes > Bacteria > Chlamydiota > Chlamydia)
Projected from a reference pathway through KEGG orthologs, so not all of it need apply to this organism.
Class: Metabolism > Metabolism of cofactors and vitamins

[Heme biosynthesis, plants and bacteria, glutamate => heme (module M00121, complete in this genome)]
(1) L-Glutamate => L-Glutamyl-tRNA(Glu). tRNA(Glu) + L-Glutamate + ATP <=> L-Glutamyl-tRNA(Glu) + Diphosphate + AMP (R05578, EC 6.1.1.17). Catalysed by glutamyl-tRNA synthetase: SOTONK1_00469.
(2) L-Glutamyl-tRNA(Glu) => (S)-4-Amino-5-oxopentanoate. L-Glutamyl-tRNA(Glu) + NADPH + H+ <=> (S)-4-Amino-5-oxopentanoate + tRNA(Glu) + NADP+ (R04109, EC 1.2.1.70). Catalysed by glutamyl-tRNA reductase: SOTONK1_00702.
(3) (S)-4-Amino-5-oxopentanoate => 5-Aminolevulinate. 5-Aminolevulinate <=> (S)-4-Amino-5-oxopentanoate (R02272, EC 5.4.3.8). Catalysed by glutamate-1-semialdehyde 2,1-aminomutase: SOTONK1_00217.
(4) 5-Aminolevulinate => Porphobilinogen. 2 5-Aminolevulinate <=> Porphobilinogen + 2 H2O (R00036, EC 4.2.1.24). Catalysed by porphobilinogen synthase: SOTONK1_00670.
(5) Porphobilinogen => Hydroxymethylbilane. 4 Porphobilinogen + H2O <=> Hydroxymethylbilane + 4 Ammonia (R00084, EC 2.5.1.61). Catalysed by hydroxymethylbilane synthase: SOTONK1_00308.
(6) Hydroxymethylbilane => Uroporphyrinogen III. Hydroxymethylbilane <=> Uroporphyrinogen III + H2O (R03165, EC 4.2.1.75). Catalysed by uroporphyrinogen-III synthase: SOTONK1_00456.
(7) Uroporphyrinogen III => Coproporphyrinogen III. Uroporphyrinogen III <=> Coproporphyrinogen III + 4 CO2 (R03197, EC 4.1.1.37). Catalysed by uroporphyrinogen decarboxylase: SOTONK1_00796.
(8) Coproporphyrinogen III => Protoporphyrinogen IX. Coproporphyrinogen III + 2 S-Adenosyl-L-methionine <=> Protoporphyrinogen IX + 2 CO2 + 2 L-Methionine + 2 5'-Deoxyadenosine (R06895, EC 1.3.98.3). Catalysed by oxygen-independent coproporphyrinogen III oxidase: SOTONK1_00795.
(9) Protoporphyrinogen IX => Protoporphyrin. Protoporphyrinogen IX + 3 Oxygen <=> Protoporphyrin + 3 Hydrogen peroxide (R03222, EC 1.3.3.4). Catalysed by protoporphyrinogen/coproporphyrinogen III oxidase: SOTONK1_00794.
(10) Protoporphyrin => Heme. Protoporphyrin + Fe2+ <=> Heme + 2 H+ (R00310, EC 4.98.1.1). Catalysed by protoporphyrin/coproporphyrin ferrochelatase: SOTONK1_00514.

[Heme biosynthesis, bacteria, glutamyl-tRNA => coproporphyrin III => heme (module M00926, partly present)]
(1) L-Glutamyl-tRNA(Glu) => (S)-4-Amino-5-oxopentanoate. Reaction R04109 (SOTONK1_00702), as in step 2 of module M00121.
(2) (S)-4-Amino-5-oxopentanoate => 5-Aminolevulinate. Reaction R02272 (SOTONK1_00217), as in step 3 of module M00121.
(3) 5-Aminolevulinate => Porphobilinogen. Reaction R00036 (SOTONK1_00670), as in step 4 of module M00121.
(4) Porphobilinogen => Hydroxymethylbilane. Reaction R00084 (SOTONK1_00308), as in step 5 of module M00121.
(5) Hydroxymethylbilane => Uroporphyrinogen III. Reaction R03165 (SOTONK1_00456), as in step 6 of module M00121.
(6) Uroporphyrinogen III => Coproporphyrinogen III. Reaction R03197 (SOTONK1_00796), as in step 7 of module M00121.
(7) Coproporphyrinogen III => Coproporphyrin III. Coproporphyrinogen III + 3 Oxygen <=> Coproporphyrin III + 3 Hydrogen peroxide (R04178, EC 1.3.3.15). Catalysed by protoporphyrinogen/coproporphyrinogen III oxidase: SOTONK1_00794.
(8) Coproporphyrin III => Fe-coproporphyrin III. Fe-coproporphyrin III + 2 H+ <=> Coproporphyrin III + Fe2+ (R11329, EC 4.99.1.9). Catalysed by protoporphyrin/coproporphyrin ferrochelatase: SOTONK1_00514.
(9) Fe-coproporphyrin III => Heme. Reaction R11522. No gene is listed for this step.

[Further reactions]
Uroporphyrinogen I => Coproporphyrinogen I. Uroporphyrinogen I <=> Coproporphyrinogen I + 4 CO2 (R04972, EC 4.1.1.37). Catalysed by uroporphyrinogen decarboxylase: SOTONK1_00796.

[Modules complete in this genome]
Heme biosynthesis, plants and bacteria, glutamate => heme (M00121)
